Lactobacillus paracasei strain DPC4536 (Tjmoutinho/Lactobacillus): genome-scale metabolic model of Lacticaseibacillus paracasei
File 1597.115.xml in the GitHub repository Tjmoutinho/Lactobacillus.

The model has 1115 reactions, 1161 metabolites and 627 genes. Metabolites by compartment: cytosol 1056, extracellular 105.
The model file names no subsystems; reactions are grouped by the subsystem or pathway that their identifiers have in BiGG, VMH, KEGG or MetaCyc, so a group may be only a fragment of its pathway.

Subsystems (reactions, genes):
- Reactions with no subsystem: 296, 223
- Transport: 112, 120
- Exchange and demand reactions: 106, 0
- Purine metabolism: 52, 42
- Pyrimidine metabolism: 45, 40
- Glycolysis / Gluconeogenesis: 23, 37
- Glycine, serine and threonine metabolism: 20, 22
- Pentose phosphate pathway: 18, 26
- Galactose metabolism: 15, 23
- Histidine metabolism: 15, 15
- Amino sugar and nucleotide sugar metabolism: 14, 15
- Porphyrin and chlorophyll metabolism: 14, 3
- Valine, leucine and isoleucine degradation: 13, 5
- Alanine, aspartate and glutamate metabolism: 13, 14
- Fatty acid biosynthesis: 12, 5
- Starch and sucrose metabolism: 11, 14
- Pantothenate and CoA biosynthesis: 11, 7
- Arginine and proline metabolism: 11, 9
- One carbon pool by folate: 11, 7
- Pyruvate metabolism: 11, 20
- Pentose and glucuronate interconversions: 10, 14
- Cysteine and methionine metabolism: 10, 13
- Glycerophospholipid metabolism: 10, 9
- Nicotinate and nicotinamide metabolism: 10, 10
- Terpenoid backbone biosynthesis: 9, 10
- Lysine biosynthesis: 8, 6
- Propanoate metabolism: 8, 11
- Vitamin B6 metabolism: 8, 6
- Fructose and mannose metabolism: 8, 12
- Peptidoglycan biosynthesis: 7, 5
- Thiamine metabolism: 7, 8
- Phenylalanine, tyrosine and tryptophan biosynthesis: 7, 9
- Glyoxylate and dicarboxylate metabolism: 7, 11
- Naphthalene degradation: 7, 3
- Ubiquinone and other terpenoid-quinone biosynthesis: 7, 6
- Primary bile acid biosynthesis: 6, 3
- Fatty acid elongation: 6, 1
- Inositol phosphate metabolism: 6, 6
- Anthocyanin biosynthesis: 6, 1
- Glutathione metabolism: 5, 6
- Streptomycin biosynthesis: 5, 5
- Sphingolipid metabolism: 4, 3
- Methane metabolism: 4, 8
- Atrazine degradation: 4, 2
- Retinol metabolism: 4, 3
- Folate biosynthesis: 4, 2
- Citrate cycle (TCA cycle): 3, 2
- beta-Alanine metabolism: 3, 4
- Glycerolipid metabolism: 3, 5
- Ascorbate and aldarate metabolism: 3, 3
- Taurine and hypotaurine metabolism: 3, 4
- Geraniol degradation: 3, 1
- Riboflavin metabolism: 3, 2
- Carbon fixation in photosynthetic organisms: 3, 5
- Chloroalkane and chloroalkene degradation: 3, 3
- Drug metabolism - cytochrome P450: 3, 2
- Butanoate metabolism: 3, 3
- Tryptophan metabolism: 3, 2
- D-Glutamine and D-glutamate metabolism: 3, 3
- Limonene and pinene degradation: 2, 1
- glycerol-3-phosphate to cytochrome bo oxidase electron transfer: 2, 1
- Phenylalanine metabolism: 2, 5
- Fatty Acid Degradation: 2, 3
- Steroid biosynthesis: 2, 1
- Arachidonic acid metabolism: 2, 1
- Ether lipid metabolism: 2, 1
- Polycyclic aromatic hydrocarbon degradation: 2, 1
- Lysine degradation: 2, 1
- D-Alanine metabolism: 2, 2
- Carotenoid biosynthesis: 2, 2
- Glycosphingolipid biosynthesis - ganglio series: 2, 2
- Benzoate degradation: 2, 2
- long-chain fatty acid activation: 2, 1
- Drug metabolism - other enzymes: 2, 2
- Tyrosine metabolism: 2, 4
- superpathway of chorismate metabolism: 2, 0
- Biosynthesis of siderophore group nonribosomal peptides: 1, 2
- S-adenosyl-L-methionine cycle I: 1, 1
- superpathway of purines degradation in plants: 1, 1
- superpathway of (Kdo)2-lipid A biosynthesis: 1, 1
- (aminomethyl)phosphonate degradation: 1, 2
- Phosphonate and phosphinate metabolism: 1, 1
- 2-deoxy-D-glucose 6-phosphate degradation: 1, 1
- pyruvate fermentation to opines: 1, 1
- fructan biosynthesis: 1, 3
- glycerol degradation I: 1, 2
- citrate lyase activation: 1, 1
- Clavulanic acid biosynthesis: 1, 1
- Synthesis and degradation of ketone bodies: 1, 1
- Lipoic acid metabolism: 1, 1
- succinoglycan biosynthesis: 1, 2
- Selenocompound metabolism: 1, 2
- superoxide radicals degradation: 1, 1
- Flavone and flavonol biosynthesis: 1, 1
- rubber biosynthesis: 1, 1
- Nitrogen metabolism: 1, 1
- sophoraflavanone G biosynthesis: 1, 1
- glycerol degradation V: 1, 3
- heterolactic fermentation: 1, 2
- ATP biosynthesis: 1, 5
- Lipopolysaccharide biosynthesis: 1, 1
- superpathway of methylglyoxal degradation: 1, 2
- dibenzothiophene desulfurization: 1, 3
- lactose degradation II: 1, 1
- Cyanoamino acid metabolism: 1, 1
- ophiobolin F biosynthesis: 1, 3
- Metabolism of xenobiotics by cytochrome P450: 1, 2
- vicianin bioactivation: 1, 1
- L-lysine biosynthesis V: 1, 1
- superpathway of cytosolic glycolysis (plants), pyruvate dehydrogenase and TCA cycle: 1, 1
- C5-Branched dibasic acid metabolism: 1, 1
- sedoheptulose bisphosphate bypass: 1, 2
- Polyketide sugar unit biosynthesis: 1, 1
- pentose phosphate pathway (oxidative branch) I: 1, 1
- 2'-deoxymugineic acid phytosiderophore biosynthesis: 1, 1
- superpathway of pentose and pentitol degradation: 1, 1
- enterobacterial common antigen biosynthesis: 1, 0
- poly(ribitol phosphate) wall teichoic acid biosynthesis I (B. subtilis): 1, 0

Biomass reaction GramPositiveBiomass auto biomass: 41.2914 ATP + 0.00793966 NAD + 0.00793966 NADP + 0.00793966 CoA + 0.00793966 FAD + 0.00793966 Pyridoxal phosphate + 0.00793966 S-Adenosyl-L-methionine + 0.261005 L-Glutamate + 0.00793966 Heme + 0.00793966 Mn2+ + 0.409331 Glycine + 0.00793966 Zn2+ + 0.267561 L-Alanine + 0.0424026 GTP + 0.323695 L-Lysine + 0.148326 L-Aspartate + 0.00793966 GSH + 0.00793966 Sulfate + 0.193398 L-Arginine + 0.0261242 CTP + 0.261005 L-Glutamine + 0.216753 L-Serine + 0.00793966 TPP + 0.00793966 Cu2+ + 0.113498 L-Methionine + 0.0282247 UTP + 0.00793966 Ca2+ + 0.0544956 L-Tryptophan + 0.176189 L-Phenylalanine + 41.257 H+ + 0.11104 L-Tyrosine + 0.056954 L-Cysteine + 0.00793966 Tetrahydrofolate + 0.00793966 Cl- + 0.34746 L-Leucine + 0.0144208 dATP + 0.00793966 Putrescine + 0.0819482 L-Histidine + 0.161028 L-Proline + 0.148326 L-Asparagine + 0.00793966 Co2+ + 0.307716 L-Valine + 0.186842 L-Threonine + 0.00793966 Calomide + 0.00793966 10-Formyltetrahydrofolate + 0.00793966 K+ + 0.00793966 Riboflavin + 0.0124536 dGTP + 0.00793966 Mg + 0.00793966 Spermidine + 0.270429 L-Isoleucine + 0.00793966 5-Methyltetrahydrofolate + 0.0124536 dCTP + 0.0144208 TTP + 0.00793966 Siroheme + 0.00180606 Bactoprenyl diphosphate + 0.00793966 Fe2+ + 0.00793966 fe3 + 0.00180606 tcam + 0.00793966 ACP + 0.00793966 2-Demethylmenaquinone 8 + 0.00793966 Menaquinone 8 + 0.00858713 phosphatidylethanolamine dioctadecanoyl + 0.00858713 Phosphatidylglycerol dioctadecanoyl + 0.00793966 Ubiquinone-8 + 0.00180606 Peptidoglycan polymer (n subunits) + 0.00180606 glycerol teichoic acid (n=45), linked, unsubstituted + 0.00180606 glycerol teichoic acid (n=45), linked, D-ala substituted + 0.00180606 glycerol teichoic acid (n=45), linked, glucose substituted + 0.00858713 Diisoheptadecanoylphosphatidylethanolamine + 0.00858713 Dianteisoheptadecanoylphosphatidylethanolamine + 0.00858713 Diisoheptadecanoylphosphatidylglycerol + 0.00858713 Dianteisoheptadecanoylphosphatidylglycerol + 0.00180606 Stearoyllipoteichoic acid (n=24), linked, unsubstituted + 0.00180606 Isoheptadecanoyllipoteichoic acid (n=24), linked, unsubstituted + 0.00180606 Anteisoheptadecanoyllipoteichoic acid (n=24), linked, unsubstituted + 0.00180606 Stearoyllipoteichoic acid (n=24), linked, glucose substituted + 0.00180606 Isoheptadecanoyllipoteichoic acid (n=24), linked, glucose substituted + 0.00180606 Anteisoheptadecanoyllipoteichoic acid (n=24), linked, glucose substituted + 0.00180606 Stearoyllipoteichoic acid (n=24), linked, N-acetyl-D-glucosamine + 0.00180606 Isoheptadecanoyllipoteichoic acid (n=24), linked, N-acetyl-D-glucosamine + 0.00180606 Anteisoheptadecanoyllipoteichoic acid (n=24), linked, N-acetyl-D-glucosamine + 0.00180606 Stearoyllipoteichoic acid (n=24), linked, D-alanine substituted + 0.00180606 Isoheptadecanoyllipoteichoic acid (n=24), linked, D-alanine substituted + 0.00180606 Anteisoheptadecanoyllipoteichoic acid (n=24), linked, D-alanine substituted + 0.00858713 Stearoylcardiolipin (B. subtilis) + 0.00858713 Isoheptadecanoylcardiolipin (B. subtilis) + 0.00858713 Anteisoheptadecanoylcardiolipin (B. subtilis) + Protein biosynthesis + DNA replication + RNA transcription => 45.354 H2O + 41.257 ADP + 41.2491 Phosphate + 0.184895 PPi + 0.00793966 Dimethylbenzimidazole + 0.00793966 Cobinamide + Biomass + 0.00793966 apo-ACP + 0.00722423 Peptidoglycan polymer (n-1 subunits)